One subsystem of SRR9220080.asm1 (Gibbons-Lab/2021_microbiome_course_data), a genome-scale metabolic model of an organism or community that the file does not name: 3 reactions and 3 genes.
The model file names no subsystems; reactions are grouped by the subsystem or pathway that their identifiers have in BiGG, VMH, KEGG or MetaCyc, so a group may be only a fragment of its pathway.

reaction | equation | compartment | EC | gene rule | PMID
1,3-propanediol dehydrogenase | 3-Hydroxypropanal + H+ + NADH ⇌ 1,3-Propanediol + NAD+ | cytosol | 1.1.1.202 | k141_80_35 | -
Fumarate reductase / succinate dehydrogenase (irreversible) (periplasmic, membrane potential dissipating) | 2 H+ [periplasm] + Menaquinone 8 [cytosol] + Succinate [cytosol] → Fumarate [cytosol] + 2 H+ [cytosol] + Menaquinol 8 [cytosol] | several | - | k141_16_150 | -
Pyruvate,phosphate dikinase. | ATP + Phosphate + Pyruvate → AMP + H+ + Phosphoenolpyruvate + Diphosphate | cytosol | 2.7.9.1 | k141_80_281 | -

Genes: k141_80_35, k141_16_150, k141_80_281

Subsystem: Central Metabolism